EMBL GEMs unicellular cyanobacterium SU3: Carbohydrates and related molecules
Organism: unicellular cyanobacterium SU3
5 reactions and 3 genes.
The model file names no subsystems; reactions are grouped by the subsystem or pathway that their identifiers have in BiGG, VMH, KEGG or MetaCyc, so a group may be only a fragment of its pathway.

- H2O + Nicotinamide adenine dinucleotide + Propanal -> 2 H+ + Nicotinamide adenine dinucleotide - reduced + Propionate (n-C3:0) in the cytosol. Aldehyde dehydrogenase  propanal  NAD, encoded by WP_087590749.1.
- H2O + Nicotinamide adenine dinucleotide + Aminoacetaldehyde -> Glycine + H+ + Nicotinamide adenine dinucleotide - reduced in the cytosol. Aldehyde dehydrogenase  aminoacetaldehyde  NAD, encoded by WP_087590749.1.
- H2O + Nicotinamide adenine dinucleotide + Hexanal -> 2 H+ + Hexanoate (n-C6:0) + Nicotinamide adenine dinucleotide - reduced in the cytosol. Aldehyde dehydrogenase  hexanal  NAD (EC 1.2.1.3, 1.2.1.36, 1.2.1.48), encoded by WP_087590749.1.
- H2O + Formamide -> Formate + Ammonium in the cytosol. FORAMD (EC 3.5.1.49), encoded by WP_087591575.1.
- 2 H2O + Dextrin -> 2 D-Glucose in the cytosol. Maltodextrin glucosidase  dextrin, encoded by WP_087592935.1.

Genes: WP_087590749.1, WP_087591575.1, WP_087592935.1